Sphingolipid metabolism in Intrasporangium calvum (strain ATCC 23552 / DSM 43043 / JCM 3097 / NBRC 12989 / 7 KIP)
Subsystem of Path2Models BMID000000140455, a genome-scale metabolic model of Intrasporangium calvum (strain ATCC 23552 / DSM 43043 / JCM 3097 / NBRC 12989 / 7 KIP). It holds 2 reactions and 2 genes.
The model assigns no subsystems; reactions are grouped by the KEGG pathway of their KEGG reaction, so a group may be only a fragment of its pathway. Arrows are two-way because the pipeline did not curate directions.

1. Digalactosylceramide galactohydrolase, EC 3.2.1.22
   H2O + lactosyl-N-acylsphingosine <=> D-galactosyl-N-acylsphingosine + D-galactopyranose  (intracellular)
   Genes: Intca_3457

2. Acylneuraminyl hydrolase, EC 3.2.1.18
   H2O + GM4 <=> H(+) + N-acetylneuraminate + D-galactosyl-N-acylsphingosine  (intracellular)
   Genes: Intca_0420